Path2Models BMID000000141518: Phenylalanine metabolism
Organism: Paenibacillus mucilaginosus (strain KNP414)
14 reactions and 24 genes.
The model assigns no subsystems; reactions are grouped by the KEGG pathway of their KEGG reaction, so a group may be only a fragment of its pathway. Arrows are two-way because the pipeline did not curate directions.

1. L-Phenylalanine:2-oxoglutarate aminotransferase (MNXR32168_i), EC 2.6.1.1, 2.6.1.24, 2.6.1.42, 2.6.1.5, 2.6.1.57, 2.6.1.58, 2.6.1.60, 2.6.1.7, 2.6.1.9
   2-oxoglutarate + L-phenylalanine ⇌ keto-phenylpyruvate + L-glutamate  (intracellular)
   Genes: KNP414_02798 or KNP414_07373

2. D-Phenylalanine:2-oxoglutarate aminotransferase (MNXR14849_i), EC 2.6.1.21
   2-oxoglutarate + D-phenylalanine zwitterion ⇌ keto-phenylpyruvate + D-glutamate  (intracellular)
   Genes: KNP414_01685

3. L-phenylalanine:NAD+ oxidoreductase (deaminating) (MNXR7121_i), EC 1.4.1.20, 1.4.1.9
   H2O + NAD(+) + L-phenylalanine ⇌ H(+) + NADH(2-) + NH4(+) + keto-phenylpyruvate  (intracellular)
   Genes: KNP414_02798 or KNP414_07373

4. trans-cinnamate,NADH:oxygen oxidoreductase (2,3-hydroxylating) (MNXR1169_i), EC 1.14.12.19
   H(+) + NADH(2-) + dioxygen + (2E)-3-phenylprop-2-enoate ⇌ (2E)-3-(cis-5,6-dihydroxycyclohexa-1,3-dien-1-yl)prop-2-enoate + NAD(+)  (intracellular)
   Genes: KNP414_04439

5. 3-phenylpropanoate,NADH:oxygen oxidoreductase (2,3-hydroxylating) (MNXR4410_i), EC 1.14.12.19
   H(+) + NADH(2-) + 3-phenylpropionate + dioxygen ⇌ 3-(cis-5,6-dihydroxycyclohexa-1,3-dienyl)propanoate + NAD(+)  (intracellular)
   Genes: KNP414_04439

6. (S)-3-hydroxyacyl-CoA:NAD+ oxidoreductase (MNXR60328_i), EC 1.1.1.157, 1.1.1.35
   H(+) + NADH(2-) + 3-oxoadipyl-CoA(5-) ⇌ 3-hydroxyadipyl-CoA + NAD(+)  (intracellular)
   Genes: KNP414_04014 or MetaCyc_GJD1_4014_MONOMER

7. acetaldehyde:NAD+ oxidoreductase (CoA-acetylating) (MNXR353_i), EC 1.2.1.10
   H(+) + NADH(2-) + acetyl-CoA(4-) ⇌ CoA + acetaldehyde + NAD(+)  (intracellular)
   Genes: KNP414_01428 or KNP414_04362 or MetaCyc_GJD1_2479_MONOMER or MetaCyc_GJD1_4362_MONOMER or MetaCyc_GJD1_6297_MONOMER or MetaCyc_GJD1_7438_MONOMER or MetaCyc_GJD1_7441_MONOMER

8. 4-hydroxy-2-oxopentanoate pyruvate-lyase (acetaldehyde-forming) (MNXR2997_i), EC 4.1.3.39
   pyruvate + acetaldehyde ⇌ 4-hydroxy-2-oxopentanoate  (intracellular)
   Genes: KNP414_00502 or KNP414_04361 or MetaCyc_GJD1_4361_MONOMER

9. Phenylacetaldehyde:NAD+ oxidoreductase (MNXR652_i), EC 1.2.1.39, 1.2.1.5
   H2O + phenylacetaldehyde + NAD(+) ⇌ 2 H(+) + NADH(2-) + phenylacetate  (intracellular)
   Genes: MetaCyc_GJD1_2599_MONOMER

10. Phenylethylalcohol:NAD+ oxidoreductase (MNXR15084_i), EC 1.1.1.1, 1.1.1.90
   H(+) + NADH(2-) + phenylacetaldehyde ⇌ 2-phenylethanol + NAD(+)  (intracellular)
   Genes: MetaCyc_GJD1_2363_MONOMER or MetaCyc_GJD1_2996_MONOMER or MetaCyc_GJD1_4755_MONOMER or MetaCyc_GJD1_4812_MONOMER

11. 2-phenylacetamide amidohydrolase (MNXR706_i), EC 3.5.1.4
   H(+) + H2O + 2-phenylacetamide ⇌ H(+) + NH4(+) + phenylacetate  (intracellular)
   Genes: KNP414_05979 or KNP414_07171

12. L-Phenylalanine:oxygen oxidoreductase (deaminating) (MNXR10200_i), EC 1.4.3.2
   H2O + dioxygen + L-phenylalanine ⇌ NH4(+) + keto-phenylpyruvate + hydrogen peroxide  (intracellular)
   Genes: KNP414_02798 or KNP414_07373

13. L-phenylalanine:pyruvate aminotransferase (MNXR8072_i), EC 2.6.1.58
   pyruvate + L-phenylalanine ⇌ keto-phenylpyruvate + L-alanine zwitterion  (intracellular)
   Genes: KNP414_02798 or KNP414_07373

14. L-Phenylalanine racemase (ATP-hydrolysing) (MNXR6485_i), EC 5.1.1.11
   H2O + ATP + L-phenylalanine ⇌ H(+) + diphosphate(3-) + AMP + D-phenylalanine zwitterion  (intracellular)
   Genes: MetaCyc_GJD1_5070_MONOMER